One subsystem of SRR9220400.asm1 (Gibbons-Lab/2021_microbiome_course_data), a genome-scale metabolic model of an organism or community that the file does not name: 21 reactions and 29 genes.
The model file names no subsystems; reactions are grouped by the subsystem or pathway that their identifiers have in BiGG, VMH, KEGG or MetaCyc, so a group may be only a fragment of its pathway.

- L-Alanine + (S)-Methylmalonate semialdehyde ⇌ L-3-Amino-isobutanoate + Pyruvate in the cytosol. L 3 aminoisobutyrate transaminase, encoded by k141_51_32.
- 2-Oxobutanoate + H+ + Pyruvate → (S)-2-Aceto-2-hydroxybutanoate + CO2 in the cytosol. 2-aceto-2-hydroxybutanoate synthase (EC 2.2.1.6), encoded by k141_115_116 or k141_139_243 or k141_139_244 or k141_144_76 or (k141_115_116 and k141_139_244) or (k141_139_243 and k141_139_244) or (k141_139_244 and k141_144_76) or (k141_139_244 and k141_152_76) or (k141_144_75 and k141_144_76) or (k141_39_7 and k141_39_8).
- (S)-2-Aceto-2-hydroxybutanoate + H+ + NADPH ⇌ (R)-2,3-Dihydroxy-3-methylpentanoate + NADP+ in the cytosol. Ketol-acid reductoisomerase (2-Acetolactate) (EC 1.1.1.86), encoded by k141_144_70.
- (R)-2,3-Dihydroxy-3-methylpentanoate → (S)-3-Methyl-2-oxopentanoate + H2O in the cytosol. Dihydroxy-acid dehydratase (2,3-dihydroxy-3-methylpentanoate) (EC 4.2.1.9), encoded by k141_130_241 or k141_144_73.
- 2-Oxoglutarate + L-Isoleucine ⇌ (S)-3-Methyl-2-oxopentanoate + L-Glutamate in the cytosol. Isoleucine transaminase (EC 2.6.1.42), encoded by k141_144_74 or k141_70_1.
- 2-Oxoglutarate + L-Leucine ⇌ 4-Methyl-2-oxopentanoate + L-Glutamate in the cytosol. Leucine transaminase (EC 2.6.1.42, 2.6.1.6, 2.6.1.67), encoded by k141_144_74 or k141_70_1.
- 4-Methyl-2-oxopentanoate + L-Glutamate → 2-Oxoglutarate + L-Leucine in the cytosol. Leucine transaminase (irreversible) (EC 2.6.1.42, 2.6.1.6, 2.6.1.67), encoded by k141_132_146 or k141_144_74.
- 2-Oxoglutarate + L-Valine ⇌ 3-Methyl-2-oxobutanoate + L-Glutamate in the cytosol. Valine transaminase (EC 2.6.1.42, 2.6.1.6), encoded by k141_144_74 or k141_70_1.
- 3-Methyl-2-oxobutanoate + Acetyl-CoA + H2O → 3-Carboxy-3-hydroxy-4-methylpentanoate + CoA + H+ in the cytosol. 2-isopropylmalate synthase (EC 2.3.3.13), encoded by k141_139_241.
- 2-Isopropylmaleate + H2O ⇌ 3-Carboxy-3-hydroxy-4-methylpentanoate in the cytosol. 2-isopropylmalate hydratase (EC 4.2.1.33), encoded by k141_139_238 or k141_139_239 or (k141_139_238 and k141_139_239).
- 3-Methyl-2-oxobutanoate + L-Alanine ⇌ Pyruvate + L-Valine in the cytosol. Valine-pyruvate aminotransferase (EC 2.6.1.66), encoded by k141_129_27.
- H+ + 2 Pyruvate → (S)-2-Acetolactate + CO2 in the cytosol. Acetolactate synthase (EC 2.2.1.6), encoded by k141_115_116 or k141_139_243 or k141_139_244 or k141_144_72 or k141_144_76 or (k141_139_243 and k141_139_244) or (k141_139_244 and k141_144_76) or (k141_139_244 and k141_152_76) or (k141_144_75 and k141_144_76) or (k141_39_7 and k141_39_8).
- (R)-2,3-Dihydroxy-3-methylbutanoate + NADP+ ⇌ (S)-2-Acetolactate + H+ + NADPH in the cytosol. Ketol-acid reductoisomerase (2,3-dihydroxy-3-methylbutanoate) (EC 1.1.1.383, 1.1.1.86), encoded by k141_144_70.
- (R)-2,3-Dihydroxy-3-methylbutanoate → 3-Methyl-2-oxobutanoate + H2O in the cytosol. Dihydroxy-acid dehydratase (2,3-dihydroxy-3-methylbutanoate) (EC 4.2.1.9), encoded by k141_130_241 or k141_144_73.
- 2 methylbutyraldehyde + NADH ⇌ H+ + Isobutanol + NAD+ in the cytosol. IBHH, encoded by k141_129_45 or k141_16_20.
- 3-Carboxy-2-hydroxy-4-methylpentanoate + NAD+ → 3-Carboxy-4-methyl-2-oxopentanoate + H+ + NADH in the cytosol. 3-isopropylmalate dehydrogenase (EC 1.1.1.85), encoded by k141_130_187 or k141_139_240 or k141_28_14.
- 3-Carboxy-4-methyl-2-oxopentanoate + H+ → 4-Methyl-2-oxopentanoate + CO2 in the cytosol. 2-Oxo-4-methyl-3-carboxypentanoate decarboxylation (EC 1.1.1.85), encoded by k141_139_240 or k141_28_14 (can also be spontaneous).
- 3-Carboxy-2-hydroxy-4-methylpentanoate ⇌ 2-Isopropylmaleate + H2O in the cytosol. 3-isopropylmalate dehydratase (EC 4.2.1.33), encoded by k141_139_238 or k141_139_239 or (k141_139_238 and k141_139_239).
- 3-Methylbutanoic acid + ATP + CoA → AMP + Isovaleryl-CoA + Diphosphate in the cytosol. Isovaleryl CoA synthetase, encoded by k141_130_91.
- L-Threonine → 2-Oxobutanoate + Ammonium in the cytosol. L-threonine deaminase (EC 4.3.1.19), encoded by k141_108_204 or k141_130_202 or k141_139_243 or k141_139_244 or k141_144_72 or k141_177_104.
- 2-Oxobutanoate + Hydroxy ethyl Thiamin diphosphate → (S)-2-Aceto-2-hydroxybutanoate + Thiamine diphosphate in the cytosol. Isoleucine biosynthesi step i, encoded by (k141_139_243 and k141_139_244) or (k141_144_75 and k141_144_76) or (k141_39_7 and k141_39_8).

Genes: k141_51_32, k141_115_116, k141_139_243, k141_139_244, k141_144_76, k141_152_76, k141_144_75, k141_39_7, k141_39_8, k141_144_72, k141_130_241, k141_144_73, k141_129_45, k141_16_20, k141_144_74, k141_70_1, k141_130_187, k141_139_240, k141_28_14, k141_139_238, k141_139_239, k141_139_241, k141_130_91, k141_144_70, k141_132_146, k141_108_204, k141_130_202, k141_177_104, k141_129_27

Subsystem: Valine, leucine, and isoleucine metabolism